Degradation of aromatic compounds - Rothia amarae
KEGG pathway rama01220
Organism: Rothia amarae (Prokaryotes > Bacteria > Actinomycetota > Rothia)
The steps and any description are KEGG's general ones. This genome's genes are matched to them by orthology.
Only part of this genome's gene assignments is listed here.
Class: Pathway map

## Reactions
2-Hydroxy-5-carboxymethylmuconate semialdehyde => 5-Carboxymethyl-2-hydroxymuconate. 2-Hydroxy-5-carboxymethylmuconate semialdehyde + NAD+ + H2O <=> 5-Carboxymethyl-2-hydroxymuconate + NADH + H+ (R04418, EC 1.2.1.60). Catalysed by 5-carboxymethyl-2-hydroxymuconic-semialdehyde dehydrogenase: hpaE (IDM48_07770).
